Lysine biosynthesis in Corynebacterium diphtheriae NCTC 13129
Subsystem of 257309.4 (emmamglass/PATHGENN), a genome-scale metabolic model of Corynebacterium diphtheriae NCTC 13129. It holds 10 reactions and 21 genes.
The model file names no subsystems; reactions are grouped by the subsystem or pathway that their identifiers have in BiGG, VMH, KEGG or MetaCyc, so a group may be only a fragment of its pathway.
Gene identifiers with a prefix, such as cdi:DIP1170, appear to be sequence matches in KEGG and can belong to other species.

1. N-Succinyl-L-2,6-Diaminoheptanedioate:2-Oxoglutarate Amino-Transferase, EC 2.6.1.17
   N-Succinyl-L-2,6-diaminopimelate + 2-Oxoglutarate <=> N-Succinyl-L-2-amino-6-oxopimelate + L-Glutamate  (cytosol)
   Genes: cdi:DIP1170 or crd:CRES_0728 or cds:CDC7B_0712

2. 2-Aminoadipic Aminotransferase, EC 2.6.1.39
   L-2-Aminoadipate + 2-Oxoglutarate <=> 2-Oxoadipate + L-Glutamate  (cytosol)
   Genes: pft:JBW_04222 or svu:B1H20_11465 or cfm:BJL90_18620

3. Succinyl-Coa:2,3,4,5-Tetrahydropyridine-2,6-Dicarboxylate N-Succinyltransferase, EC 2.3.1.117
   tetrahydrodipicolinate + H2O + Succinyl-CoA <=> N-Succinyl-L-2-amino-6-oxopimelate + CoA  (cytosol)
   Genes: cdi:DIP0981 or cdi:DIP0979

4. N-Succinyl-LL-2,6-diaminoheptanedioate amidohydrolase, EC 3.5.1.18
   N-Succinyl-L-2,6-diaminopimelate + H2O <=> Succinate + LL-2,6-Diaminopimelate  (cytosol)
   Genes: cdi:DIP0982 or ssob:DK181_02715 or orz:FNH13_02475

5. DAPE, EC 5.1.1.7
   LL-2,6-Diaminopimelate <=> meso-2,6-Diaminopimelate  (cytosol)
   Genes: cdi:DIP1442

6. Udp-N-Acetylmuramoyl-L-Alanyl-D-Glutamate:(L)-Meso-2,6-Diaminoheptanedioate Gamma-Ligase (Adp-Forming), EC 6.3.2.13
   UDP-N-acetylmuramoyl-L-alanyl-D-glutamate + ATP + meso-2,6-Diaminopimelate => UDP-N-acetylmuramoyl-L-alanyl-D-gamma-glutamyl-meso-2-6-diaminopimelate + ADP + Phosphate + H+  (cytosol)
   Genes: smur:BWP33_05770 or cdi:DIP1603

7. UDP-N-acetylmuramoyl-L-alanyl-D-glutamyl-meso-2,6-diaminopimeloyl-D-alanyl-D-alanine synthetase, EC 6.3.2.10, 6.3.2.15
   UDP-N-acetylmuramoyl-L-alanyl-D-gamma-glutamyl-meso-2-6-diaminopimelate + ATP + Ala-Ala <=> UDP-N-acetylmuramoyl-L-alanyl-D-glutamyl-6-carboxy-L-lysyl-D-alanyl- D-alanine + ADP + Phosphate + H+  (cytosol)
   Genes: halk:CUU95_12670 or net:Neut_0907 or upv:EJN92_15375 or hmo:HM1_1592 or cdi:DIP1602

8. DAP-decarboxylase, EC 4.1.1.20
   H+ + meso-2,6-Diaminopimelate => L-Lysine + CO2  (cytosol)
   Genes: cdi:DIP1035

9. (S)-2,3,4,5-tetrahydropyridine-2,6-dicarboxylate:NAD(P)+ oxidoreductase, EC 1.3.1.26
   NAD + tetrahydrodipicolinate <=> Dihydrodipicolinate + NADH + H+  (cytosol)
   Genes: cdi:DIP1466

10. (S)-2,3,4,5-tetrahydropyridine-2,6-dicarboxylate:NAD(P)+ oxidoreductase, EC 1.3.1.26
   NADP + tetrahydrodipicolinate <=> NADPH + H+ + Dihydrodipicolinate  (cytosol)
   Genes: cdi:DIP1466

Genes: cdi:DIP1170, crd:CRES_0728, cds:CDC7B_0712, cdi:DIP1442, halk:CUU95_12670, net:Neut_0907, upv:EJN92_15375, hmo:HM1_1592, cdi:DIP1602, smur:BWP33_05770, cdi:DIP1603, cdi:DIP1035, cdi:DIP0981, cdi:DIP0979, pft:JBW_04222, svu:B1H20_11465, cfm:BJL90_18620, cdi:DIP0982, ssob:DK181_02715, orz:FNH13_02475, cdi:DIP1466